One subsystem of Path2Models BMID000000140393, a genome-scale metabolic model of Francisella tularensis subsp. tularensis (strain SCHU S4 / Schu 4): 23 reactions and 26 genes.
The model assigns no subsystems; reactions are grouped by the KEGG pathway of their KEGG reaction, so a group may be only a fragment of its pathway. Arrows are two-way because the pipeline did not curate directions.

1. 10-Formyltetrahydrofolate:L-methionyl-tRNA N-formyltransferase, EC 2.1.2.9
   (6S)-5,6,7,8-tetrahydrofolate + N-formylmethionyl-tRNA(fMet) <-> 10-formyltetrahydrofolate(2-) + Met-tRNA(Met)  (intracellular)
   Genes: FTT_0925

2. L-Methionine:tRNAMet ligase (AMP-forming), EC 6.1.1.10
   H(+) + diphosphate(3-) + AMP + Met-tRNA(Met) <-> ATP + L-methionine zwitterion + tRNA(Met)  (intracellular)
   Genes: FTT_1290

3. L-Cysteine:tRNA(Cys) ligase (AMP-forming), EC 6.1.1.16
   H(+) + ATP + L-cysteine zwitterion + tRNA(Cys) <-> diphosphate(3-) + AMP + L-cysteinyl-tRNA(Cys)  (intracellular)
   Genes: FTT_1616

4. L-glutamate:tRNA(Glu) ligase (AMP-forming), EC 6.1.1.17, 6.1.1.24
   ATP + L-glutamate + tRNA(Glu) <-> diphosphate(3-) + AMP + L-glutamyl-tRNA(Glu)  (intracellular)
   Genes: FTT_0307

5. Glu-tRNA(Gln):L-glutamine amido-ligase(ADP-forming), EC 6.3.5.7
   H2O + ATP + L-glutamine zwitterion + L-glutamyl-tRNA(Glu) <-> 2 H(+) + ADP + L-glutamate + Gln-tRNA(Gln) + phosphate  (intracellular)
   Genes: FTT_0019 or FTT_0020 or FTT_0021

6. L-Glutamine:tRNA(Gln) ligase (AMP-forming), EC 6.1.1.18
   H(+) + diphosphate(3-) + AMP + Gln-tRNA(Gln) <-> ATP + L-glutamine zwitterion + tRNA(Gln)  (intracellular)
   Genes: FTT_0448c

7. Asp-tRNA(Asn):L-glutamine amido-ligase (ADP-forming), EC 6.3.5.6
   H2O + ATP + L-glutamine zwitterion + L-aspartyl-tRNA(Asn) <-> 2 H(+) + ADP + L-glutamate + Asn-tRNA(Asn) + phosphate  (intracellular)
   Genes: FTT_0019 or FTT_0020 or FTT_0021

8. L-Isoleucine:tRNA(Ile) ligase (AMP-forming), EC 6.1.1.5
   H(+) + diphosphate(3-) + AMP + L-isoleucyl-tRNA(Ile) <-> L-isoleucine zwitterion + ATP + tRNA(Ile)  (intracellular)
   Genes: FTT_0915c

9. L-Histidine:tRNA(His) ligase (AMP-forming), EC 6.1.1.21
   H(+) + diphosphate(3-) + AMP + L-histidyl-tRNA(His) <-> L-histidine zwitterion + ATP + tRNA(His)  (intracellular)
   Genes: FTT_0052

10. L-Phenylalanine:tRNA(Ala) ligase (AMP-forming), EC 6.1.1.20
   H(+) + diphosphate(3-) + AMP + L-phenylalanyl-tRNA(Phe) <-> ATP + tRNA(Phe) + L-phenylalanine  (intracellular)
   Genes: FTT_1002c or FTT_1003c

11. L-Arginine:tRNA(Arg) ligase (AMP-forming), EC 6.1.1.19
   2 H(+) + diphosphate(3-) + AMP + Arg-tRNA(Arg) <-> ATP + L-argininium(1+) + tRNA(Arg)  (intracellular)
   Genes: FTT_0466c

12. glycine:tRNA(Gly) ligase (AMP-forming), EC 6.1.1.14
   H(+) + diphosphate(3-) + AMP + glycyl-tRNA(Gly) <-> glycine + ATP + tRNA(Gly)  (intracellular)
   Genes: FTT_0419 or FTT_0764

13. L-Aspartate:tRNA(Asp) ligase (AMP-forming), EC 6.1.1.12, 6.1.1.23
   ATP + L-aspartate(1-) + tRNA(Asp) <-> diphosphate(3-) + AMP + L-aspartyl-tRNA(Asn)  (intracellular)
   Genes: FTT_0007

14. L-Serine:tRNA(Ser) ligase (AMP-forming), EC 6.1.1.11
   H(+) + diphosphate(3-) + AMP + L-seryl-tRNA(Ser) <-> ATP + L-serine + tRNA(Ser)  (intracellular)
   Genes: FTT_1330

15. L-serine:tRNASec ligase (AMP-forming), EC 6.1.1.11
   H(+) + ATP + L-serine + tRNA(Sec) <-> diphosphate(3-) + AMP + L-seryl-tRNA(Sec)  (intracellular)
   Genes: FTT_1330

16. L-Valine:tRNAVal ligase (AMP-forming), EC 6.1.1.9
   H(+) + diphosphate(3-) + AMP + L-valyl-tRNA(Val) <-> L-valine zwitterion + ATP + tRNA(Val)  (intracellular)
   Genes: FTT_0299

17. L-Alanine:tRNA(Ala) ligase (AMP-forming), EC 6.1.1.7
   H(+) + diphosphate(3-) + AMP + Ala-tRNA(Ala) <-> ATP + L-alanine zwitterion + tRNA(Ala)  (intracellular)
   Genes: FTT_1096c

18. L-Lysine:tRNALys ligase (AMP-forming), EC 6.1.1.6
   H(+) + ATP + L-lysinium(1+) + MNXM95609 <-> diphosphate(3-) + AMP + L-lysyl-tRNA(Lys)  (intracellular)
   Genes: FTT_0192 or FTT_0476c

19. L-Leucine:tRNA(Leu) ligase (AMP-forming), EC 6.1.1.4
   H(+) + diphosphate(3-) + AMP + Leu-tRNA(Leu) <-> L-leucine zwitterion + ATP + tRNA(Leu)  (intracellular)
   Genes: FTT_0990

20. L-Threonine:tRNA(Thr) ligase (AMP-forming), EC 6.1.1.3
   H(+) + diphosphate(3-) + AMP + L-threonyl-tRNA(Thr) <-> L-threonine zwitterion + ATP + tRNA(Thr)  (intracellular)
   Genes: FTT_0817

21. L-Tryptophan -tRNA(Trp) ligase (AMP-forming), EC 6.1.1.2
   H(+) + diphosphate(3-) + AMP + L-tryptophyl-tRNA(Trp) <-> ATP + tRNA(Trp) + L-tryptophan zwitterion  (intracellular)
   Genes: FTT_1488

22. L-Tyrosine:tRNA(Tyr) ligase (AMP-forming), EC 6.1.1.1
   H(+) + diphosphate(3-) + AMP + L-tyrosyl-tRNA(Tyr) <-> ATP + L-tyrosine zwitterion + tRNA(Tyr)  (intracellular)
   Genes: FTT_0691

23. L-proline:tRNA(Pro) ligase (AMP-forming), EC 6.1.1.15
   H(+) + diphosphate(3-) + AMP + L-prolyl-tRNA(Pro) <-> L-proline + ATP + tRNA(Pro)  (intracellular)
   Genes: FTT_1412

Subsystem: Aminoacyl-tRNA biosynthesis